MGYG000316747.gff (ParkinsonLab/ChickenGIT_modeling): Exchange and demand reactions
Organism: an organism or community that the file does not name
123 reactions.

Boundary reactions, extracellular space, both ways: Phosphate; D-Glucose; Mn2+; Zn2+; Sulfate; L-Proline; Co2+; Ni2+; Thiamin; fe3; H+; PAN; Ca2+; Cu2+; Fe2+; D-Fructose; K+; LACT; Na+; L-Rhamnose; Mg; L-Serine; H2O; NH3; H2S; Cl-; L-Tryptophan; Chorismate; L-Methionine; L-Phenylalanine; L-Tyrosine; Riboflavin.

Boundary reactions, extracellular space, leaves the system: L-Glutamate; Heme; L-Lysine; L-Aspartate; L-Arginine; L-Glutamine; Ornithine; Choline; D-Ribose; Galactose; Putrescine; L-Histidine; Xylose; L-Valine; L-Threonine; Maltose; L-Arabinose; Spermidine; H2S2O3; Cytidine; Guanosine; BIOT; L-Cysteine; Inosine; Adenosine; Cd2+; L-Inositol; Amylotriose; Molybdate; Puromycin; Xanthosine; L-Fucose; L-Alanine; L-Asparagine; Deoxyguanosine; Hg2+; Maltotetraose; Pb; D-Arabinose; Maltoheptaose; TRHL; Maltodextrin; GABA; D-Mannose; D-Mannitol; Stachyose; beta-Lactose; Lacto-N-biose; Folate; Maltotridecaose-e0; Maltooctaose-e0; Maltohexaose-e0; Maltoundecaose-e0; (5beta,7alpha,12alpha)-7,12-dihydroxy-3-oxocholan-24-oate; (3beta,5beta,7alpha,12alpha)-3,7,12-trihydroxycholan-24-oate; Cellulose-e0; CO2; O2; 5-Methylthio-D-ribose; Acetate; Propionate; Urea; (R)-1,2-Propanediol; 1,2-Propanediol; Acetaldehyde; HCN; DMSO; Methyl sulfide; Ethanol; Formaldehyde; D-Glyceraldehyde; H2O2; H2; indol; Nitrous oxide; NO; Propanal; (CH3)3NO; MTTL; Methane; CO; Methanol; N2; hn; n-Butanol; Acetone; 1,3-Propanediol; Glycerol; Cholate.

Boundary reactions, cytosol, leaves the system: p-Cresol; Biomass.